Phenylalanine, tyrosine and tryptophan biosynthesis in an organism or community that the file does not name
Subsystem of bin18.mdl (vicru93/Community-scale-metabolic-modelling-in-AD), a genome-scale metabolic model of an organism or community that the file does not name. It holds 23 reactions and 34 genes.
The model file names no subsystems; reactions are grouped by the subsystem or pathway that their identifiers have in BiGG, VMH, KEGG or MetaCyc, so a group may be only a fragment of its pathway.

- NADP + Pretyrosine → NADPH + CO2 + L-Tyrosine in the cytosol. L-arogenate:NADP+ oxidoreductase (EC 1.3.1.78, 1.3.1.79), encoded by bin18.fa_assembly.RAST.CDS.1039_mRNA and bin18.fa_assembly.RAST.CDS.1039.
- ATP + Shikimate → ADP + H+ + 3-phosphoshikimate in the cytosol. ATP:shikimate 3-phosphotransferase (EC 2.7.1.71), encoded by bin18.fa_assembly.RAST.CDS.710_mRNA and bin18.fa_assembly.RAST.CDS.710.
- Phosphoenolpyruvate + 3-phosphoshikimate ⇌ Phosphate + 5-O--1-Carboxyvinyl-3-phosphoshikimate in the cytosol. Phosphoenolpyruvate:3-phosphoshikimate 5-O-(1-carboxyvinyl)-transferase (EC 2.5.1.19), encoded by bin18.fa_assembly.RAST.CDS.1037 and bin18.fa_assembly.RAST.CDS.1037_mRNA.
- 5-O--1-Carboxyvinyl-3-phosphoshikimate → Phosphate + Chorismate in the cytosol. 5-O-(1-Carboxyvinyl)-3-phosphoshikimate phosphate-lyase (chorismate-forming) (EC 4.2.3.5), encoded by bin18.fa_assembly.RAST.CDS.1109 and bin18.fa_assembly.RAST.CDS.1109_mRNA.
- L-Glutamine + Chorismate → Pyruvate + L-Glutamate + H+ + Anthranilate in the cytosol. Chorismate pyruvate-lyase (amino-accepting) (EC 4.1.3.27), encoded by bin18.fa_assembly.RAST.CDS.548 and bin18.fa_assembly.RAST.CDS.549_mRNA and bin18.fa_assembly.RAST.CDS.548_mRNA and bin18.fa_assembly.RAST.CDS.549.
- Anthranilate + PRPP → PPi + H+ + N-5-phosphoribosyl-anthranilate in the cytosol. N-(5-Phospho-D-ribosyl)anthranilate:pyrophosphate phosphoribosyl-transferase (EC 2.4.2.18), encoded by bin18.fa_assembly.RAST.CDS.550 and bin18.fa_assembly.RAST.CDS.550_mRNA.
- N-5-phosphoribosyl-anthranilate ⇌ 1-(2-carboxyphenylamino)-1-deoxyribulose 5-phosphate in the cytosol. N-(5-Phospho-beta-D-ribosyl)anthranilate ketol-isomerase (EC 5.3.1.24), encoded by bin18.fa_assembly.RAST.CDS.552 and bin18.fa_assembly.RAST.CDS.552_mRNA.
- H+ + 1-(2-carboxyphenylamino)-1-deoxyribulose 5-phosphate → H2O + CO2 + Indoleglycerol phosphate in the cytosol. 1-(2-Carboxyphenylamino)-1-deoxy-D-ribulose-5-phosphate carboxy-lyase(cyclizing) (EC 4.1.1.48), encoded by bin18.fa_assembly.RAST.CDS.551_mRNA and bin18.fa_assembly.RAST.CDS.551.
- Indoleglycerol phosphate ⇌ Glyceraldehyde3-phosphate + indol in the cytosol. (1S,2R)-1-C-(indol-3-yl)glycerol 3-phosphate D-glyceraldehyde-3-phosphate-lyase (EC 4.2.1.20, 4.1.2.8), encoded by bin18.fa_assembly.RAST.CDS.554_mRNA and bin18.fa_assembly.RAST.CDS.553_mRNA and bin18.fa_assembly.RAST.CDS.553 and bin18.fa_assembly.RAST.CDS.554.
- L-Serine + indol → H2O + L-Tryptophan in the cytosol. L-serine hydro-lyase (adding indole; L-tryptophan-forming) (EC 4.2.1.122, 4.2.1.20), encoded by bin18.fa_assembly.RAST.CDS.554_mRNA and bin18.fa_assembly.RAST.CDS.553_mRNA and bin18.fa_assembly.RAST.CDS.553 and bin18.fa_assembly.RAST.CDS.554.
- Chorismate → Prephenate in the cytosol. Chorismate pyruvatemutase (EC 5.4.99.5), encoded by bin18.fa_assembly.RAST.CDS.1036 or bin18.fa_assembly.RAST.CDS.1036.
- NAD + Prephenate → NADH + CO2 + p-hydroxyphenylpyruvate in the cytosol. Prephenate:NAD+ oxidoreductase(decarboxylating) (EC 1.3.1.12), encoded by bin18.fa_assembly.RAST.CDS.1037 and bin18.fa_assembly.RAST.CDS.1037_mRNA.
- H+ + Prephenate → H2O + CO2 + Phenylpyruvate in the cytosol. prephenate hydro-lyase (decarboxylating; phenylpyruvate-forming) (EC 4.2.1.51, 4.2.1.91), encoded by bin18.fa_assembly.RAST.CDS.1036 or bin18.fa_assembly.RAST.CDS.1036.
- Oxaloacetate + Pretyrosine ⇌ L-Aspartate + Prephenate in the cytosol. L-arogenate:2-oxoglutarate aminotransferase (EC 2.6.1.57, 2.6.1.78), encoded by bin18.fa_assembly.RAST.CDS.373.
- NH3 + Chorismate → H2O + Pyruvate + H+ + Anthranilate in the cytosol. chorismate pyruvate-lyase (amino-accepting; anthranilate-forming) (EC 4.1.3.27), encoded by bin18.fa_assembly.RAST.CDS.548 and bin18.fa_assembly.RAST.CDS.549_mRNA and bin18.fa_assembly.RAST.CDS.548_mRNA and bin18.fa_assembly.RAST.CDS.549.
- NADP + Shikimate ⇌ NADPH + H+ + 3-Dehydroshikimate in the cytosol. Shikimate:NADP+ 3-oxidoreductase (EC 1.1.1.282, 1.1.1.25), encoded by (bin18.fa_assembly.RAST.CDS.1548 and bin18.fa_assembly.RAST.CDS.1548_mRNA) or (bin18.fa_assembly.RAST.CDS.1014_mRNA and bin18.fa_assembly.RAST.CDS.1014).
- NAD + Shikimate ⇌ NADH + H+ + 3-Dehydroshikimate in the cytosol. shikimate:NAD+ 3-oxidoreductase (EC 1.1.1.-, 1.1.1.282), encoded by bin18.fa_assembly.RAST.CDS.1014_mRNA and bin18.fa_assembly.RAST.CDS.1014.
- NAD + Quinate ⇌ NADH + H+ + 5-Dehydroquinate in the cytosol. L-quinate:NAD+ 3-oxidoreductase (EC 1.1.1.282, 1.1.1.24), encoded by bin18.fa_assembly.RAST.CDS.1014_mRNA and bin18.fa_assembly.RAST.CDS.1014.
- 5-Dehydroquinate → H2O + 3-Dehydroshikimate in the cytosol. 3-Dehydroquinate hydro-lyase (EC 4.2.1.10), encoded by bin18.fa_assembly.RAST.CDS.1549 and bin18.fa_assembly.RAST.CDS.1549_mRNA.
- NADP + Quinate ⇌ NADPH + H+ + 5-Dehydroquinate in the cytosol. L-quinate:NADP+ 3-oxidoreductase (EC 1.1.1.282), encoded by bin18.fa_assembly.RAST.CDS.1014_mRNA and bin18.fa_assembly.RAST.CDS.1014.
- H2O + Phosphoenolpyruvate + D-Erythrose4-phosphate → Phosphate + DAHP in the cytosol. Phosphoenolpyruvate:D-erythrose-4-phosphate C-(1-carboxyvinyl)transferase (phosphate hydrolysing, 2-carboxy-2-oxoethyl-forming) (EC 2.5.1.54, 4.1.2.15), encoded by bin18.fa_assembly.RAST.CDS.1040 and bin18.fa_assembly.RAST.CDS.1040_mRNA.
- DAHP → Phosphate + 5-Dehydroquinate in the cytosol. 2-Dehydro-3-deoxy-D-arabino-heptonate 7-phosphate phosphate-lyase (cyclyzing) (EC 4.2.3.4), encoded by bin18.fa_assembly.RAST.CDS.1038_mRNA and bin18.fa_assembly.RAST.CDS.1038.
- NAD + Pretyrosine → NADH + CO2 + L-Tyrosine in the cytosol. L-arogenate:NAD+ oxidoreductase (EC 1.3.1.43, 1.3.1.79), encoded by bin18.fa_assembly.RAST.CDS.1039_mRNA and bin18.fa_assembly.RAST.CDS.1039.

Genes: bin18.fa_assembly.RAST.CDS.554_mRNA, bin18.fa_assembly.RAST.CDS.553_mRNA, bin18.fa_assembly.RAST.CDS.553, bin18.fa_assembly.RAST.CDS.554, bin18.fa_assembly.RAST.CDS.1039_mRNA, bin18.fa_assembly.RAST.CDS.1039, bin18.fa_assembly.RAST.CDS.710_mRNA, bin18.fa_assembly.RAST.CDS.710, bin18.fa_assembly.RAST.CDS.1037, bin18.fa_assembly.RAST.CDS.1037_mRNA, bin18.fa_assembly.RAST.CDS.1038_mRNA, bin18.fa_assembly.RAST.CDS.1038, bin18.fa_assembly.RAST.CDS.548, bin18.fa_assembly.RAST.CDS.549_mRNA, bin18.fa_assembly.RAST.CDS.548_mRNA, bin18.fa_assembly.RAST.CDS.549, bin18.fa_assembly.RAST.CDS.1036, bin18.fa_assembly.RAST.CDS.1548, bin18.fa_assembly.RAST.CDS.1548_mRNA, bin18.fa_assembly.RAST.CDS.1014_mRNA, bin18.fa_assembly.RAST.CDS.1014, bin18.fa_assembly.RAST.CDS.1109, bin18.fa_assembly.RAST.CDS.1109_mRNA, bin18.fa_assembly.RAST.CDS.373, bin18.fa_assembly.RAST.CDS.552, bin18.fa_assembly.RAST.CDS.552_mRNA, bin18.fa_assembly.RAST.CDS.550, bin18.fa_assembly.RAST.CDS.550_mRNA, bin18.fa_assembly.RAST.CDS.1549, bin18.fa_assembly.RAST.CDS.1549_mRNA, bin18.fa_assembly.RAST.CDS.1040, bin18.fa_assembly.RAST.CDS.1040_mRNA, bin18.fa_assembly.RAST.CDS.551_mRNA, bin18.fa_assembly.RAST.CDS.551